A KEGG organism pathway
Organism: Bacillus tropicus (Prokaryotes > Bacteria > Bacilli > Bacillus)
Projected from a reference pathway through KEGG orthologs, so not all of it need apply to this organism.
Only part of this genome's gene assignments is listed here.

## Reaction sequence 1
Step 1: beta-D-Glucose 6-phosphate => D-Glucono-1,5-lactone 6-phosphate. beta-D-Glucose 6-phosphate + NADP+ <=> D-Glucono-1,5-lactone 6-phosphate + NADPH + H+ (R02736, EC 1.1.1.363, 1.1.1.49). Catalysed by glucose-6-phosphate 1-dehydrogenase: FJR70_02405. Alternatively: beta-D-Glucose 6-phosphate + NAD+ <=> D-Glucono-1,5-lactone 6-phosphate + NADH + H+ (R10907, EC 1.1.1.363). Catalysed by glucose-6-phosphate 1-dehydrogenase: FJR70_02405.
Step 2: D-Glucono-1,5-lactone 6-phosphate => 6-Phospho-D-gluconate. D-Glucono-1,5-lactone 6-phosphate + H2O <=> 6-Phospho-D-gluconate (R02035, EC 3.1.1.31). Catalysed by 6-phosphogluconolactonase: FJR70_02435.
Step 3: 6-Phospho-D-gluconate => D-Ribulose 5-phosphate. 6-Phospho-D-gluconate + NADP+ <=> D-Ribulose 5-phosphate + CO2 + NADPH + H+ (R01528, EC 1.1.1.44). Catalysed by 6-phosphogluconate dehydrogenase: gnd (FJR70_02415), gndA (FJR70_22630). Alternatively: 6-Phospho-D-gluconate + NAD+ <=> D-Ribulose 5-phosphate + CO2 + NADH + H+ (R10221, EC 1.1.1.343). Catalysed by 6-phosphogluconate dehydrogenase: gnd, gndA.
Step 4: D-Ribulose 5-phosphate <=> D-Xylulose 5-phosphate (R01529, EC 5.1.3.1). Catalysed by ribulose-phosphate 3-epimerase: FJR70_12700.
Step 5: From the product of step 3: D-Ribulose 5-phosphate <=> D-Ribose 5-phosphate. D-Ribose 5-phosphate <=> D-Ribulose 5-phosphate (R01056, EC 5.3.1.6). Catalysed by ribose 5-phosphate isomerase A: rpiA (FJR70_05200); ribose 5-phosphate isomerase B: rpiB (FJR70_20735).
Step 6: D-Ribose 5-phosphate + D-Xylulose 5-phosphate <=> Sedoheptulose 7-phosphate + D-Glyceraldehyde 3-phosphate. Sedoheptulose 7-phosphate + D-Glyceraldehyde 3-phosphate <=> D-Ribose 5-phosphate + D-Xylulose 5-phosphate (R01641, EC 2.2.1.1). Catalysed by transketolase: tkt (FJR70_02410), tkt (FJR70_11655).
Step 7: Sedoheptulose 7-phosphate + D-Glyceraldehyde 3-phosphate <=> D-Erythrose 4-phosphate + D-Fructose 6-phosphate (R08575, EC 2.2.1.2). Catalysed by transaldolase: fsa (FJR70_02420), fsa (FJR70_25615).
Step 8: D-Erythrose 4-phosphate + D-Xylulose 5-phosphate <=> D-Fructose 6-phosphate + D-Glyceraldehyde 3-phosphate. D-Fructose 6-phosphate + D-Glyceraldehyde 3-phosphate <=> D-Erythrose 4-phosphate + D-Xylulose 5-phosphate (R01067, EC 2.2.1.1). Catalysed by transketolase: tkt.
Step 9: D-Fructose 6-phosphate <=> alpha-D-Glucose 6-phosphate. alpha-D-Glucose 6-phosphate <=> D-Fructose 6-phosphate (R13199, EC 5.3.1.9). Catalysed by glucose-6-phosphate isomerase: FJR70_18480.
Step 10: alpha-D-Glucose 6-phosphate <=> beta-D-Glucose 6-phosphate (R02739, EC 5.3.1.9). Catalysed by glucose-6-phosphate isomerase: FJR70_18480.

## Reaction sequence 2
Step 1: alpha-D-Glucose => alpha-D-Glucose 6-phosphate. ATP + alpha-D-Glucose <=> ADP + alpha-D-Glucose 6-phosphate (R01786, EC 2.7.1.2). Catalysed by glucokinase: glcK (FJR70_15105).
Step 2: alpha-D-Glucose 6-phosphate <=> D-Fructose 6-phosphate. Reaction R13199 (FJR70_18480), as in step 9 of reaction sequence 1.
Step 3: D-Fructose 6-phosphate => D-Fructose 1,6-bisphosphate. ATP + D-Fructose 6-phosphate <=> ADP + D-Fructose 1,6-bisphosphate (R00756, EC 2.7.1.11). Catalysed by 6-phosphofructokinase 1: pfkA (FJR70_16735).
Step 4: D-Fructose 1,6-bisphosphate <=> Glycerone phosphate + D-Glyceraldehyde 3-phosphate (R01068, EC 4.1.2.13). Catalysed by fructose-bisphosphate aldolase, class II: FJR70_06750, FJR70_20825.
Step 5: Glycerone phosphate <=> D-Glyceraldehyde 3-phosphate. D-Glyceraldehyde 3-phosphate <=> Glycerone phosphate (R01015, EC 5.3.1.1). Catalysed by triosephosphate isomerase (TIM): FJR70_19780.
Step 6: D-Glyceraldehyde 3-phosphate <=> 3-Phospho-D-glyceroyl phosphate. D-Glyceraldehyde 3-phosphate + Orthophosphate + NAD+ <=> 3-Phospho-D-glyceroyl phosphate + NADH + H+ (R01061, EC 1.2.1.12, 1.2.1.59). Catalysed by glyceraldehyde 3-phosphate dehydrogenase (phosphorylating): gap (FJR70_19790); glyceraldehyde-3-phosphate dehydrogenase (NAD(P)+) (phosphorylating): FJR70_16650. Alternatively: D-Glyceraldehyde 3-phosphate + Orthophosphate + NADP+ <=> 3-Phospho-D-glyceroyl phosphate + NADPH + H+ (R01063, EC 1.2.1.59). Catalysed by glyceraldehyde-3-phosphate dehydrogenase (NAD(P)+) (phosphorylating): FJR70_16650.
Step 7: 3-Phospho-D-glyceroyl phosphate <=> 3-Phospho-D-glycerate. ATP + 3-Phospho-D-glycerate <=> ADP + 3-Phospho-D-glyceroyl phosphate (R01512, EC 2.7.2.3). Catalysed by phosphoglycerate kinase: FJR70_19785.
Step 8: 3-Phospho-D-glycerate <=> 2-Phospho-D-glycerate. 2-Phospho-D-glycerate <=> 3-Phospho-D-glycerate (R01518, EC 5.4.2.11, 5.4.2.12). Catalysed by 2,3-bisphosphoglycerate-dependent phosphoglycerate mutase: FJR70_01245, gpmA (FJR70_06875), FJR70_09205, FJR70_12060, FJR70_19075; 2,3-bisphosphoglycerate-independent phosphoglycerate mutase: gpmI (FJR70_19775).
Step 9: 2-Phospho-D-glycerate <=> Phosphoenolpyruvate. 2-Phospho-D-glycerate <=> Phosphoenolpyruvate + H2O (R00658, EC 4.2.1.11). Catalysed by enolase 1/2/3: FJR70_19770.
Step 10: Phosphoenolpyruvate => Pyruvate. ATP + Pyruvate <=> ADP + Phosphoenolpyruvate (R00200, EC 2.7.1.40). Catalysed by pyruvate kinase: FJR70_02660, pyk (FJR70_16730).

## Reaction sequence 3
Step 1: Acetyl-CoA + Oxaloacetate <=> Citrate. Citrate + CoA <=> Acetyl-CoA + H2O + Oxaloacetate (R00351, EC 2.3.3.1, 2.3.3.5). Catalysed by citrate synthase: mmgD (FJR70_07945), citZ (FJR70_16705).
Step 2: Citrate => Isocitrate. Citrate <=> cis-Aconitate + H2O (R01325, EC 4.2.1.3). Catalysed by aconitate hydratase: acnA (FJR70_11275). Then: Isocitrate <=> cis-Aconitate + H2O (R01900, EC 4.2.1.3). Catalysed by aconitate hydratase: acnA. Alternatively: Citrate <=> Isocitrate (R01324, EC 4.2.1.3). Catalysed by aconitate hydratase: acnA.
Step 3: Isocitrate => 2-Oxoglutarate. Isocitrate + NADP+ <=> Oxalosuccinate + NADPH + H+ (R01899, EC 1.1.1.42). Catalysed by isocitrate dehydrogenase: FJR70_16700. Then: Oxalosuccinate <=> 2-Oxoglutarate + CO2 (R00268, EC 1.1.1.42). Catalysed by isocitrate dehydrogenase: FJR70_16700. Alternatively: Isocitrate + NADP+ <=> 2-Oxoglutarate + CO2 + NADPH + H+ (R00267, EC 1.1.1.42). Catalysed by isocitrate dehydrogenase: FJR70_16700.
Step 4: 2-Oxoglutarate + Enzyme N6-(lipoyl)lysine => [Dihydrolipoyllysine-residue succinyltransferase] S-succinyldihydrolipoyllysine. 2-Oxoglutarate + Thiamin diphosphate <=> 3-Carboxy-1-hydroxypropyl-ThPP + CO2 (R00621, EC 1.2.4.2). Catalysed by 2-oxoglutarate dehydrogenase E1 component: odhA (FJR70_28500). Then: 3-Carboxy-1-hydroxypropyl-ThPP + Enzyme N6-(lipoyl)lysine <=> [Dihydrolipoyllysine-residue succinyltransferase] S-succinyldihydrolipoyllysine + Thiamin diphosphate (R03316, EC 1.2.4.2). Catalysed by 2-oxoglutarate dehydrogenase E1 component: odhA. Alternatively: 2-Oxoglutarate + Enzyme N6-(lipoyl)lysine <=> [Dihydrolipoyllysine-residue succinyltransferase] S-succinyldihydrolipoyllysine + CO2 (R01700, EC 1.2.4.2). Catalysed by 2-oxoglutarate dehydrogenase E1 component: odhA.
Step 5: [Dihydrolipoyllysine-residue succinyltransferase] S-succinyldihydrolipoyllysine => Succinyl-CoA + Enzyme N6-(dihydrolipoyl)lysine. Succinyl-CoA + Enzyme N6-(dihydrolipoyl)lysine <=> CoA + [Dihydrolipoyllysine-residue succinyltransferase] S-succinyldihydrolipoyllysine (R02570, EC 2.3.1.61). Catalysed by 2-oxoglutarate dehydrogenase E2 component (dihydrolipoamide succinyltransferase): odhB (FJR70_28495).
Step 6: Enzyme N6-(dihydrolipoyl)lysine => Enzyme N6-(lipoyl)lysine. Enzyme N6-(dihydrolipoyl)lysine + NAD+ <=> Enzyme N6-(lipoyl)lysine + NADH + H+ (R07618, EC 1.8.1.4). Catalysed by dihydrolipoyl dehydrogenase: lpdA (FJR70_05305), lpdA (FJR70_13570), lpdA (FJR70_14580).
* Alternative to steps 4-5: 2-Oxoglutarate <=> Succinyl-CoA. 2 Reduced ferredoxin + Succinyl-CoA + CO2 + 2 H+ <=> 2 Oxidized ferredoxin + 2-Oxoglutarate + CoA (R01197, EC 1.2.7.11, 1.2.7.3). Catalysed by 2-oxoglutarate/2-oxoacid ferredoxin oxidoreductase subunit alpha: FJR70_12240; 2-oxoglutarate/2-oxoacid ferredoxin oxidoreductase subunit beta: FJR70_12235.
Step 7: Succinyl-CoA <=> Succinate. ATP + Succinate + CoA <=> ADP + Orthophosphate + Succinyl-CoA (R00405, EC 6.2.1.5). Catalysed by succinyl-CoA synthetase alpha subunit: sucD (FJR70_12570); succinyl-CoA synthetase beta subunit: sucC (FJR70_12575). Alternatively: Succinyl-CoA + Acetate <=> Acetyl-CoA + Succinate (R10343, EC 2.8.3.18). Catalysed by succinyl-CoA:acetate CoA-transferase: FJR70_01765.
Step 8: Succinate <=> Fumarate. Quinone + Succinate <=> Hydroquinone + Fumarate (R02164, EC 1.3.5.1). Catalysed by succinate dehydrogenase flavoprotein subunit: sdhA (FJR70_16350); succinate dehydrogenase iron-sulfur subunit: sdhB (FJR70_16345); succinate dehydrogenase cytochrome b subunit: sdhC (FJR70_16355).
Step 9: Fumarate <=> (S)-Malate. (S)-Malate <=> Fumarate + H2O (R01082, EC 4.2.1.2). Catalysed by fumarate hydratase, class I: fumA (FJR70_24455); fumarate hydratase, class II: fumC (FJR70_01325).
Step 10: (S)-Malate => Oxaloacetate. (S)-Malate + NAD+ <=> Oxaloacetate + NADH + H+ (R00342, EC 1.1.1.37). Catalysed by malate dehydrogenase: mdh (FJR70_16695). Alternatively: (S)-Malate + Quinone <=> Oxaloacetate + Hydroquinone (R00361, EC 1.1.5.4). Catalysed by malate dehydrogenase (quinone): FJR70_04315.

## Reaction sequence 4 (genes listed for only part of it)
Step 1: Oxaloacetate + Propanoyl-CoA <=> 2-Methylcitrate. 2-Methylcitrate + CoA <=> Propanoyl-CoA + Oxaloacetate + H2O (R00931, EC 2.3.3.5). Catalysed by 2-methylcitrate synthase: citZ.
Step 2: 2-Methylcitrate => 2-Methyl-trans-aconitate. Reaction R11263.
Step 3: 2-Methyl-trans-aconitate => (Z)-But-2-ene-1,2,3-tricarboxylate. Reaction R11264.
* Alternative to steps 2-3: 2-Methylcitrate => (Z)-But-2-ene-1,2,3-tricarboxylate. 2-Methylcitrate <=> (Z)-But-2-ene-1,2,3-tricarboxylate + H2O (R04424, EC 4.2.1.79). Catalysed by 2-methylcitrate dehydratase: prpD (FJR70_07940).
Step 4: (Z)-But-2-ene-1,2,3-tricarboxylate <=> (2S,3R)-3-Hydroxybutane-1,2,3-tricarboxylate. (2S,3R)-3-Hydroxybutane-1,2,3-tricarboxylate <=> (Z)-But-2-ene-1,2,3-tricarboxylate + H2O (R04425, EC 4.2.1.99). Catalysed by aconitate hydratase A / 2-methylisocitrate dehydratase: acnA.
Step 5: (2S,3R)-3-Hydroxybutane-1,2,3-tricarboxylate <=> Succinate. (2S,3R)-3-Hydroxybutane-1,2,3-tricarboxylate <=> Pyruvate + Succinate (R00409, EC 4.1.3.30). Catalysed by isocitrate/methylisocitrate lyase: aceA (FJR70_27850); methylisocitrate lyase: prpB (FJR70_07935).
Step 6: Succinate <=> Fumarate. Reaction R02164 (sdhA, sdhB, sdhC), as in step 8 of reaction sequence 3.
Step 7: Fumarate <=> (S)-Malate. Reaction R01082 (fumA, fumC), as in step 9 of reaction sequence 3.
Step 8: (S)-Malate => Oxaloacetate. Reaction R00342 (mdh), as in step 10 of reaction sequence 3. Alternatively: Reaction R00361 (FJR70_04315), as in step 10 of reaction sequence 3.

## Reaction sequence 5
Step 1: Acetyl-CoA + Oxaloacetate <=> Citrate. Reaction R00351 (mmgD, citZ), as in step 1 of reaction sequence 3.
Step 2: Citrate => cis-Aconitate. Reaction R01325 (acnA), as in step 2 of reaction sequence 3.
Step 3: cis-Aconitate => Isocitrate. Reaction R01900 (acnA), as in step 2 of reaction sequence 3.
Step 4: Isocitrate => Glyoxylate. Isocitrate <=> Succinate + Glyoxylate (R00479, EC 4.1.3.1). Catalysed by isocitrate/methylisocitrate lyase: aceA.
Step 5: Acetyl-CoA + Glyoxylate <=> (S)-Malate. (S)-Malate + CoA <=> Acetyl-CoA + H2O + Glyoxylate (R00472, EC 2.3.3.9). Catalysed by malate synthase: aceB (FJR70_27845).
Step 6: (S)-Malate <=> Oxaloacetate. Reaction R00342 (mdh), as in step 10 of reaction sequence 3.

## Reaction sequence 6
Step 1: Glycine + Lipoylprotein <=> [Protein]-S8-aminomethyldihydrolipoyllysine + CO2 (R03425, EC 1.4.4.2). Catalysed by glycine cleavage system P protein (glycine dehydrogenase) subunit 1: gcvPA (FJR70_14925); glycine cleavage system P protein (glycine dehydrogenase) subunit 2: gcvPB (FJR70_14920).
Step 2: [Protein]-S8-aminomethyldihydrolipoyllysine + Tetrahydrofolate <=> Dihydrolipoylprotein + 5,10-Methylenetetrahydrofolate + Ammonia (R04125, EC 2.1.2.10). Catalysed by glycine cleavage system T protein (aminomethyltransferase): gcvT (FJR70_14930).
Step 3: Dihydrolipoylprotein => Lipoylprotein. Dihydrolipoylprotein + NAD+ <=> Lipoylprotein + NADH + H+ (R03815, EC 1.8.1.4). Catalysed by dihydrolipoyl dehydrogenase: lpdA.
Step 4: From the substrate of step 2: Glycine + Tetrahydrofolate => Ammonia + 5,10-Methylenetetrahydrofolate. Glycine + Tetrahydrofolate + NAD+ <=> 5,10-Methylenetetrahydrofolate + Ammonia + CO2 + NADH + H+ (R01221, EC 1.4.1.27). Catalysed by glycine cleavage system P protein (glycine dehydrogenase) subunit 1: gcvPA; glycine cleavage system P protein (glycine dehydrogenase) subunit 2: gcvPB; dihydrolipoyl dehydrogenase: lpdA; glycine cleavage system T protein (aminomethyltransferase): gcvT; glycine cleavage system H protein: gcvH (FJR70_19185).

## Reaction sequence 7
Step 1: L-Serine => O-Acetyl-L-serine. L-Serine + Acetyl-CoA <=> O-Acetyl-L-serine + CoA (R00586, EC 2.3.1.30). Catalysed by serine O-acetyltransferase: cysE (FJR70_22190).
Step 2: O-Acetyl-L-serine + Hydrogen sulfide => L-Cysteine. O-Acetyl-L-serine + Hydrogen sulfide <=> L-Cysteine + Acetate (R00897, EC 2.5.1.47). Catalysed by cysteine synthase: cysK (FJR70_01630), cysK (FJR70_22015).

## Reaction sequence 8
Step 1: Acetyl-CoA <=> Acetyl phosphate. Acetyl-CoA + Orthophosphate <=> CoA + Acetyl phosphate (R00230, EC 2.3.1.8). Catalysed by phosphate acetyltransferase: pta (FJR70_21080).
Step 2: Acetyl phosphate <=> Acetate. ATP + Acetate <=> ADP + Acetyl phosphate (R00315, EC 2.7.2.1). Catalysed by acetate kinase: ackA (FJR70_16955).

## Reaction sequence 9 (genes listed for only part of it)
Step 1: CO2 + D-Ribulose 1,5-bisphosphate => 3-Phospho-D-glycerate. Reaction R00024.
Step 2: 3-Phospho-D-glycerate <=> 3-Phospho-D-glyceroyl phosphate. Reaction R01512 (FJR70_19785), as in step 7 of reaction sequence 2.
Step 3: 3-Phospho-D-glyceroyl phosphate <=> D-Glyceraldehyde 3-phosphate. Reaction R01061 (gap, FJR70_16650), as in step 6 of reaction sequence 2. Alternatively: Reaction R01063 (FJR70_16650), as in step 6 of reaction sequence 2.
Step 4: D-Glyceraldehyde 3-phosphate <=> Glycerone phosphate. Reaction R01015 (FJR70_19780), as in step 5 of reaction sequence 2.
Step 5: D-Glyceraldehyde 3-phosphate + Glycerone phosphate <=> D-Fructose 1,6-bisphosphate. Reaction R01068 (FJR70_06750, FJR70_20825), as in step 4 of reaction sequence 2.
Step 6: D-Fructose 1,6-bisphosphate => D-Fructose 6-phosphate. D-Fructose 1,6-bisphosphate + H2O <=> D-Fructose 6-phosphate + Orthophosphate (R00762, EC 3.1.3.11). Catalysed by fructose-1,6-bisphosphatase II: glpX (FJR70_19035), glpX (FJR70_20815).
Step 7: D-Fructose 6-phosphate + D-Glyceraldehyde 3-phosphate <=> D-Erythrose 4-phosphate + D-Xylulose 5-phosphate. Reaction R01067 (tkt), as in step 8 of reaction sequence 1.
Step 8: D-Erythrose 4-phosphate + Glycerone phosphate => Sedoheptulose 1,7-bisphosphate. Sedoheptulose 1,7-bisphosphate <=> Glycerone phosphate + D-Erythrose 4-phosphate (R01829, EC 4.1.2.13). Catalysed by fructose-bisphosphate aldolase, class II: FJR70_06750, FJR70_20825.
Step 9: From the product of step 7: D-Erythrose 4-phosphate + D-Fructose 6-phosphate <=> Sedoheptulose 7-phosphate + D-Glyceraldehyde 3-phosphate. Reaction R08575 (fsa), as in step 7 of reaction sequence 1.
Step 10: From the product of step 8: Sedoheptulose 1,7-bisphosphate => Sedoheptulose 7-phosphate. Reaction R01845.
Step 11: Sedoheptulose 7-phosphate + D-Glyceraldehyde 3-phosphate <=> D-Ribose 5-phosphate + D-Xylulose 5-phosphate. Reaction R01641 (tkt), as in step 6 of reaction sequence 1.
Step 12: D-Ribose 5-phosphate <=> D-Ribulose 5-phosphate. Reaction R01056 (rpiA, rpiB), as in step 5 of reaction sequence 1.
Step 13: From the product of step 11: D-Xylulose 5-phosphate <=> D-Ribulose 5-phosphate. Reaction R01529 (FJR70_12700), as in step 4 of reaction sequence 1.
Step 14: D-Ribulose 5-phosphate => D-Ribulose 1,5-bisphosphate. Reaction R01523.

## Reaction sequence 10 (genes listed for only part of it)
Step 1: Acetyl-CoA <=> Pyruvate. 2 Reduced ferredoxin + Acetyl-CoA + CO2 + 2 H+ <=> 2 Oxidized ferredoxin + Pyruvate + CoA (R01196, EC 1.2.7.11). Catalysed by 2-oxoglutarate/2-oxoacid ferredoxin oxidoreductase subunit alpha: FJR70_12240; 2-oxoglutarate/2-oxoacid ferredoxin oxidoreductase subunit beta: FJR70_12235.
Step 2: Pyruvate => Phosphoenolpyruvate. Reaction R00199 or R00206.
Step 3: Phosphoenolpyruvate => Oxaloacetate. Reaction R00345.
* Alternative to steps 2-3: Pyruvate => Oxaloacetate. ATP + Pyruvate + HCO3- <=> ADP + Orthophosphate + Oxaloacetate (R00344, EC 6.4.1.1). Catalysed by pyruvate carboxylase: pyc (FJR70_13450).
Step 4: Oxaloacetate <=> (S)-Malate. Reaction R00342 (mdh), as in step 10 of reaction sequence 3.
Step 5: (S)-Malate <=> Fumarate. Reaction R01082 (fumA, fumC), as in step 9 of reaction sequence 3.
Step 6: Fumarate <=> Succinate. Reaction R02164 (sdhA, sdhB, sdhC), as in step 8 of reaction sequence 3.
Step 7: Succinate <=> Succinyl-CoA. Reaction R00405 (sucD, sucC), as in step 7 of reaction sequence 3.
Step 8: Succinyl-CoA <=> 2-Oxoglutarate. Reaction R01197 (FJR70_12240, FJR70_12235), as in the alternative to steps 4-5 of reaction sequence 3.
Step 9: 2-Oxoglutarate <=> Isocitrate. Reaction R00267 (FJR70_16700), as in step 3 of reaction sequence 3.
Step 10: Isocitrate => cis-Aconitate. Reaction R01900 (acnA), as in step 2 of reaction sequence 3.
Step 11: cis-Aconitate => Citrate. Reaction R01325 (acnA), as in step 2 of reaction sequence 3.
Step 12: Citrate => (3S)-Citryl-CoA. Reaction R01322.
Step 13: (3S)-Citryl-CoA => Oxaloacetate + Acetyl-CoA. Reaction R00354.

## Reaction sequence 11 (genes listed for only part of it)
Step 1: 3-Phospho-D-glycerate => 3-Phosphonooxypyruvate. 3-Phospho-D-glycerate + NAD+ <=> 3-Phosphonooxypyruvate + NADH + H+ (R01513, EC 1.1.1.95). Catalysed by D-3-phosphoglycerate dehydrogenase / 2-oxoglutarate reductase: FJR70_02965.
Step 2: 3-Phosphonooxypyruvate => O-Phospho-L-serine. O-Phospho-L-serine + 2-Oxoglutarate <=> 3-Phosphonooxypyruvate + L-Glutamate (R04173, EC 2.6.1.52). Catalysed by phosphoserine aminotransferase: serC (FJR70_02960).
Step 3: O-Phospho-L-serine => L-Serine. Reaction R00582.

## Further reactions
* Acetyl-CoA => Malonyl-CoA. ATP + Acetyl-CoA + HCO3- <=> ADP + Orthophosphate + Malonyl-CoA (R00742, EC 6.4.1.2). Catalysed by acetyl-CoA carboxylase, biotin carboxylase subunit: FJR70_06545, accC (FJR70_14695); acetyl-CoA carboxylase carboxyl transferase subunit alpha: FJR70_10460, accA (FJR70_16740); acetyl-CoA carboxylase carboxyl transferase subunit beta: FJR70_16745; acetyl-CoA carboxylase biotin carboxyl carrier protein: accB (FJR70_14700).
* (S)-Methylmalonyl-CoA => (R)-Methylmalonyl-CoA. (R)-Methylmalonyl-CoA <=> (S)-Methylmalonyl-CoA (R02765, EC 5.1.99.1). Catalysed by methylmalonyl-CoA/ethylmalonyl-CoA epimerase: FJR70_01990.
* Crotonoyl-CoA <=> (S)-3-Hydroxybutanoyl-CoA. (S)-3-Hydroxybutanoyl-CoA <=> Crotonoyl-CoA + H2O (R03026, EC 4.2.1.150). Catalysed by short-chain-enoyl-CoA hydratase: FJR70_06530.
* (S)-3-Hydroxybutanoyl-CoA <=> Acetoacetyl-CoA. (S)-3-Hydroxybutanoyl-CoA + NAD+ <=> Acetoacetyl-CoA + NADH + H+ (R01975, EC 1.1.1.35). Catalysed by 3-hydroxyacyl-CoA dehydrogenase: FJR70_19300.
* Acetoacetyl-CoA <=> Acetyl-CoA. 2 Acetyl-CoA <=> CoA + Acetoacetyl-CoA (R00238, EC 2.3.1.9). Catalysed by acetyl-CoA C-acetyltransferase: FJR70_11335, FJR70_13855, FJR70_20870.
* Acetoacetyl-CoA <=> (R)-3-Hydroxybutanoyl-CoA. (R)-3-Hydroxybutanoyl-CoA + NADP+ <=> Acetoacetyl-CoA + NADPH + H+ (R01977, EC 1.1.1.36). Catalysed by acetoacetyl-CoA reductase: phbB (FJR70_28855).
* (R)-3-Hydroxybutanoyl-CoA <=> Crotonoyl-CoA. (R)-3-Hydroxybutanoyl-CoA <=> Crotonoyl-CoA + H2O (R03027, EC 4.2.1.55). Catalysed by 3-hydroxybutyryl-CoA dehydratase: FJR70_02975, FJR70_09950, FJR70_28835.
* (2S)-Ethylmalonyl-CoA <=> (2R)-Ethylmalonyl-CoA (R09979, EC 5.1.99.1). Catalysed by methylmalonyl-CoA/ethylmalonyl-CoA epimerase: FJR70_01990.
* Hydrogen peroxide => Oxygen. 2 Hydrogen peroxide <=> Oxygen + 2 H2O (R00009, EC 1.11.1.6). Catalysed by catalase: FJR70_04060, FJR70_26580, katB (FJR70_27985).
* Glycine => L-Serine. 5,10-Methylenetetrahydrofolate + Glycine + H2O <=> Tetrahydrofolate + L-Serine (R00945, EC 2.1.2.1). Catalysed by glycine hydroxymethyltransferase: glyA (FJR70_20725).
* (S)-Malate <=> Pyruvate. (S)-Malate + NAD+ <=> Pyruvate + CO2 + NADH + H+ (R00214, EC 1.1.1.38). Catalysed by malate dehydrogenase (oxaloacetate-decarboxylating): malS (FJR70_01470), FJR70_16755, FJR70_25130.
* Acetate => Acetyl-CoA. ATP + Acetate + CoA <=> AMP + Diphosphate + Acetyl-CoA (R00235, EC 6.2.1.1). Catalysed by acetyl-CoA synthetase: FJR70_06520, FJR70_17000, acsA (FJR70_17115).
* Formate + Tetrahydrofolate => 10-Formyltetrahydrofolate. Tetrahydrofolate + Formate + ATP <=> ADP + Orthophosphate + 10-Formyltetrahydrofolate (R00943, EC 6.3.4.3). Catalysed by formate--tetrahydrofolate ligase: FJR70_09050.
* 10-Formyltetrahydrofolate => 5,10-Methenyltetrahydrofolate. 5,10-Methenyltetrahydrofolate + H2O <=> 10-Formyltetrahydrofolate + H+ (R01655, EC 3.5.4.9). Catalysed by methylenetetrahydrofolate dehydrogenase (NADP+) / methenyltetrahydrofolate cyclohydrolase: folD (FJR70_14680).
* 5,10-Methenyltetrahydrofolate => 5,10-Methylenetetrahydrofolate. 5,10-Methylenetetrahydrofolate + NADP+ <=> 5,10-Methenyltetrahydrofolate + NADPH (R01220, EC 1.5.1.5). Catalysed by methylenetetrahydrofolate dehydrogenase (NADP+) / methenyltetrahydrofolate cyclohydrolase: folD.
* Propanoyl-CoA => Propenoyl-CoA. Electron-transferring flavoprotein + Propanoyl-CoA <=> Reduced electron-transferring flavoprotein + Propenoyl-CoA (R04432, EC 1.3.8.1). Catalysed by butyryl-CoA dehydrogenase: acdA (FJR70_20855).
* 3-Oxopropanoate => Acetyl-CoA. 3-Oxopropanoate + CoA + NAD+ <=> Acetyl-CoA + CO2 + NADH + H+ (R00705, EC 1.2.1.18, 1.2.1.27). Catalysed by malonate-semialdehyde dehydrogenase (acetylating) / methylmalonate-semialdehyde dehydrogenase: FJR70_06765, FJR70_07920.
* 3-Oxopropanoate => Acetyl-CoA. 3-Oxopropanoate + CoA + NADP+ <=> Acetyl-CoA + CO2 + NADPH + H+ (R00706, EC 1.2.1.18). Catalysed by malonate-semialdehyde dehydrogenase (acetylating) / methylmalonate-semialdehyde dehydrogenase: FJR70_06765, FJR70_07920.
* 2-Dehydro-3-deoxy-D-gluconate => 2-Dehydro-3-deoxy-6-phospho-D-gluconate. ATP + 2-Dehydro-3-deoxy-D-gluconate <=> ADP + 2-Dehydro-3-deoxy-6-phospho-D-gluconate (R01541, EC 2.7.1.45). Catalysed by 2-dehydro-3-deoxygluconokinase: FJR70_18195.
* Glycerone => Glycerone phosphate. ATP + Glycerone <=> ADP + Glycerone phosphate (R01011, EC 2.7.1.29). Catalysed by triose/dihydroxyacetone kinase / FAD-AMP lyase (cyclizing): dhaQ (FJR70_26950), dhaK (FJR70_26965).
* Oxaloacetate => Phosphoenolpyruvate. ATP + Oxaloacetate <=> ADP + Phosphoenolpyruvate + CO2 (R00341, EC 4.1.1.49). Catalysed by phosphoenolpyruvate carboxykinase (ATP): pckA (FJR70_17705).
* D-Ribose 5-phosphate <=> 5-Phospho-alpha-D-ribose 1-diphosphate. ATP + D-Ribose 5-phosphate <=> AMP + 5-Phospho-alpha-D-ribose 1-diphosphate (R01049, EC 2.7.6.1). Catalysed by ribose-phosphate pyrophosphokinase: FJR70_21915.
* Pyruvate => Acetyl-CoA. Pyruvate + CoA + NAD+ <=> Acetyl-CoA + CO2 + NADH + H+ (R00209, EC 1.2.1.104). Catalysed by pyruvate dehydrogenase E1 component subunit alpha: pdhA (FJR70_13585); pyruvate dehydrogenase E1 component subunit beta: pdhB (FJR70_13580); dihydrolipoyl dehydrogenase: lpdA; pyruvate dehydrogenase E2 component (dihydrolipoyllysine-residue acetyltransferase): FJR70_05300, pdhC (FJR70_13575).
* Butanoyl-CoA => Crotonoyl-CoA. Butanoyl-CoA + FAD <=> FADH2 + Crotonoyl-CoA (R01175, EC 1.3.8.1). Catalysed by butyryl-CoA dehydrogenase: acdA.
* (S)-3-Hydroxybutanoyl-CoA <=> Acetoacetyl-CoA. (S)-3-Hydroxybutanoyl-CoA + NADP+ <=> Acetoacetyl-CoA + NADPH + H+ (R01976, EC 1.1.1.157). Catalysed by 3-hydroxybutyryl-CoA dehydrogenase: FJR70_20865.
* D-Glyceraldehyde 3-phosphate => 3-Phospho-D-glycerate. D-Glyceraldehyde 3-phosphate + NADP+ + H2O <=> 3-Phospho-D-glycerate + NADPH + H+ (R01058, EC 1.2.1.9). Catalysed by glyceraldehyde-3-phosphate dehydrogenase (NADP+): gapN (FJR70_26605).
* 2-Oxoglutarate => Succinyl-CoA. 2-Oxoglutarate + CoA + NAD+ <=> Succinyl-CoA + CO2 + NADH + H+ (R08549, EC 1.2.1.105). Catalysed by 2-oxoglutarate dehydrogenase E1 component: odhA; dihydrolipoyl dehydrogenase: lpdA; 2-oxoglutarate dehydrogenase E2 component (dihydrolipoamide succinyltransferase): odhB.
* alpha-D-Glucose 6-phosphate <=> beta-D-Fructose 6-phosphate (R02740, EC 5.3.1.9). Catalysed by glucose-6-phosphate isomerase: FJR70_18480.
* L-Serine => Ammonia + Pyruvate. L-Serine <=> Pyruvate + Ammonia (R00220, EC 4.3.1.17, 4.3.1.19). Catalysed by L-serine dehydratase: sdaAA (FJR70_14455), sdaAB (FJR70_14460); threonine dehydratase: ilvA (FJR70_01715), tdcB (FJR70_06970), FJR70_31190.
* Formate => CO2. Formate + NAD+ <=> H+ + CO2 + NADH (R00519, EC 1.17.1.9). Catalysed by formate dehydrogenase major subunit: FJR70_25175.
* D-Gluconic acid => 6-Phospho-D-gluconate. ATP + D-Gluconic acid <=> ADP + 6-Phospho-D-gluconate (R01737, EC 2.7.1.12). Catalysed by gluconokinase: gntK (FJR70_22620).
* Formaldehyde => Formate. S-(Hydroxymethyl)glutathione + NAD+ <=> S-Formylglutathione + NADH + H+ (R06983, EC 1.1.1.284). Catalysed by S-(hydroxymethyl)glutathione dehydrogenase / alcohol dehydrogenase: FJR70_03670.
* Links beta-D-Glucose and D-Glucono-1,5-lactone. beta-D-Glucose + NAD+ <=> D-Glucono-1,5-lactone + NADH + H+ (R01520, EC 1.1.1.47). Catalysed by glucose 1-dehydrogenase: FJR70_17425.
* Links beta-D-Glucose and D-Glucono-1,5-lactone. beta-D-Glucose + NADP+ <=> D-Glucono-1,5-lactone + NADPH + H+ (R01521, EC 1.1.1.47). Catalysed by glucose 1-dehydrogenase: FJR70_17425.

The pathway described above: Carbon metabolism - Bacillus tropicus
KEGG pathway btro01200
Class: Pathway map

Carbon metabolism is the most basic aspect of life. This map presents an overall view of central carbon metabolism, where the number of carbons is shown for each compound denoted by a circle, excluding a cofactor (CoA, CoM, THF, or THMPT) that is replaced by an asterisk. The map contains carbon utilization pathways of glycolysis (map00010), pentose phosphate pathway (map00030), and citrate cycle (map00020), and six known carbon fixation pathways (map00710 and map00720) as well as some pathways of methane metabolism (map00680). The six carbon fixation pathways are: (1) reductive pentose phosphate cycle (Calvin cycle) in plants and cyanobacteria that perform oxygenic photosynthesis, (2) reductive citrate cycle in photosynthetic green sulfur bacteria and some chemolithoautotrophs, (3) 3-hydroxypropionate bi-cycle in photosynthetic green nonsulfur bacteria, two variants of 4-hydroxybutyrate pathways in Crenarchaeota called (4) hydroxypropionate-hydroxybutyrate cycle and (5) dicarboxylate-hydroxybutyrate cycle, and (6) reductive acetyl-CoA pathway in methanogenic bacteria.

## Modules complete in this genome
* Cysteine biosynthesis, serine => cysteine (M00021)
* Citrate cycle, first carbon oxidation, oxaloacetate => 2-oxoglutarate (M00010)
* Citrate cycle, second carbon oxidation, 2-oxoglutarate => oxaloacetate (M00011)
* Glyoxylate cycle (M00012)
* Glycolysis, core module involving three-carbon compounds (M00002)
* Pentose phosphate pathway (Pentose phosphate cycle) (M00004)
* PRPP biosynthesis, ribose-5P => PRPP (M00005)
* Pentose phosphate pathway, oxidative phase, glucose-6P => ribulose-5P (M00006)
* Glycolysis (Embden-Meyerhof pathway), glucose => pyruvate (M00001)
* Pentose phosphate pathway, non-oxidative phase, fructose-6P => ribose-5P (M00007)
* Citrate cycle (TCA cycle, Krebs cycle) (M00009)
* Glycine cleavage system (M00621)
* Phosphate acetyltransferase-acetate kinase pathway, acetyl-CoA => acetate (M00579)
* Pyruvate oxidation, pyruvate => acetyl-CoA (M00307)
* Methylcitrate cycle (M00982)
